Glutathione metabolism in an organism or community that the file does not name
Subsystem of S45_minglc_871_04-11-2021 (andreas-wagner-uzh/community-assembly-2022), a genome-scale metabolic model of an organism or community that the file does not name. It holds 3 reactions.
The model file names no subsystems; reactions are grouped by the subsystem or pathway that their identifiers have in BiGG, VMH, KEGG or MetaCyc, so a group may be only a fragment of its pathway.

1. NADPH:trypanathione oxidoreductase
   NADPH + H+ + TSST -> NADP + TSH  (cytosol)

2. coenzyme A:glutathione-disulfide oxidoreductase
   CoA + gthox <-> GSH + CoA-glutathione  (cytosol)

3. Glutathione:oxygen oxidoreductase
   O2 + 2 GSH -> H2O2 + gthox  (cytosol)